One subsystem of 1386087.3 (emmamglass/PATHGENN), a genome-scale metabolic model of Neisseria meningitidis LNP21362: 18 reactions and 13 genes.
The model file names no subsystems; reactions are grouped by the subsystem or pathway that their identifiers have in BiGG, VMH, KEGG or MetaCyc, so a group may be only a fragment of its pathway.
Identifiers like nme:NMB0185 are KEGG genes, often of other species, which seem to stand in for this genome's matching genes.

1. CTP:phosphatidate cytidyltransferase, EC 2.7.7.41
   CTP + 1,2-diacyl-sn-glycerol 3-phosphate <=> CDP-diacylglycerol + PPi  (cytosol)
   Genes: nme:NMB0185

2. Cdp-Diacylglycerol:Phosphatidylglycerol 3-Phosphatidyltransferase, EC 2.7.8.-
   CDP-diacylglycerol + Phosphatidylglycerol <=> Cardiolipin + CMP + H+  (cytosol)
   Genes: nmh:NMBH4476_0636

3. cardiolipin synthase, EC 2.7.8.-
   2 Phosphatidylglycerol <=> Glycerol + Cardiolipin  (cytosol)
   Genes: xph:XppCFBP6546_13635 or poa:CW731_04880

4. Ethanolamine Ammonia-Lyase (Acetaldehyde-Forming), EC 4.3.1.7
   Aminoethanol => NH3 + Acetaldehyde  (cytosol)
   Genes: tjr:TherJR_0036

5. Phsophatidyl-L-serine carboxy-lyase, EC 4.1.1.65
   ps_BS + H+ <=> Phosphatidylethanolamine + CO2  (cytosol)
   Genes: lbl:LBL_1850 or nme:NMB0963 or lbj:LBJ_1632

6. Phosphatidylethanolamine 2-acylhydrolase, EC 3.1.1.4
   H2O + Phosphatidylethanolamine <=> L-2-Lysophosphatidylethanolamine + Carboxylic acid + H+  (cytosol)
   Genes: nmw:NMAA_1476

7. L-2-Lysophosphatidylethanolamine aldehydohydrolase, EC 3.1.1.5
   L-1-Lysophosphatidylethanolamine + H2O <=> Glycerophosphoethanolamine + Carboxylic acid + H+  (cytosol)
   Genes: aym:YM304_37040

8. 1-Acyl-sn-glycero-3-phosphoethanolamine aldehydohydrolase, EC 3.1.1.5
   L-2-Lysophosphatidylethanolamine + H2O <=> Carboxylic acid + H+ + Glycerophosphoethanolamine  (cytosol)
   Genes: aym:YM304_37040

9. 2-Lysophosphatidylcholine Acylhydrolase, EC 3.1.1.5
   2-Lysolecithin + H2O <=> Carboxylic acid + H+ + Glycerophosphocholine  (cytosol)
   Genes: aym:YM304_37040

10. Phosphatidylserine 1-acylhydrolase, EC 3.1.1.32
   H2O + ps_BS <=> 2-Acyl-sn-glycero-3-phosphoserine + Carboxylic acid + H+  (cytosol)
   Genes: nmw:NMAA_1476

11. Phosphatidylethanolamine 1-acylhydrolase, EC 3.1.1.32
   H2O + Phosphatidylethanolamine <=> Carboxylic acid + H+ + L-1-Lysophosphatidylethanolamine  (cytosol)
   Genes: nmw:NMAA_1476

12. 2-Acyl-sn-glycero-3-phosphocholine acylhydrolase, EC 3.1.1.5
   3-Lysolecithin + H2O <=> Glycerophosphocholine + Fatty acid + H+  (cytosol)
   Genes: aym:YM304_37040

13. Phosphatidylcholine 2-acylhydrolase, EC 3.1.1.4
   Lecithin + H2O <=> H+ + 2-Lysolecithin + Fatty acid  (cytosol)
   Genes: nmw:NMAA_1476

14. Phosphatidylcholine 1-acylhydrolase, EC 3.1.1.32
   H2O + Lecithin <=> H+ + 3-Lysolecithin + Fatty acid  (cytosol)
   Genes: nmw:NMAA_1476

15. Phosphatidylglycerophosphate phosphohydrolase, EC 3.1.3.27
   Phosphatidylglycerophosphate + H2O <=> Phosphate + Phosphatidylglycerol  (cytosol)
   Genes: nme:NMB0386

16. 1.1.1.8-RXN, EC 1.1.1.94
   Glycerol-3-phosphate + NAD <=> NADH + H+ + Glycerone-phosphate  (cytosol)
   Genes: nme:NMB2060

17. Glycerol-3-Phosphate Dehydrogenase (Nad(P)+)-(Nadp), EC 1.1.1.94
   NADP + Glycerol-3-phosphate <=> NADPH + H+ + Glycerone-phosphate  (cytosol)
   Genes: nme:NMB2060

18. S-adenosylmethionine:diacylglycerylhomoserine N-methyltransferase (diacylglyceryl-N,N,N-trimethylhomoserine-forming)
   DGHS + 3 S-Adenosyl-L-methionine <=> DGTS + 3 S-Adenosyl-homocysteine + 3 H+  (cytosol)
   Genes: aak:AA2016_2790

Genes: nme:NMB0185, xph:XppCFBP6546_13635, poa:CW731_04880, tjr:TherJR_0036, lbl:LBL_1850, nme:NMB0963, lbj:LBJ_1632, nme:NMB0386, nme:NMB2060, aym:YM304_37040, aak:AA2016_2790, nmw:NMAA_1476, nmh:NMBH4476_0636

Subsystem: Glycerophospholipid metabolism